2-Oxocarboxylic acid metabolism - Colossoma macropomum (tambaqui)
KEGG pathway cmao01210
Organism: Colossoma macropomum (tambaqui) (Eukaryotes > Animals > Fishes > Characiformes)
Genes are placed on KEGG's reference pathway by orthology. The organism may not use every step.
Class: Pathway map

2-Oxocarboxylic acids, also called 2-oxo acids and alpha-keto acids, are the most elementary set of metabolites that includes pyruvate (2-oxopropanoate), 2-oxobutanoate, oxaloacetate (2-oxosuccinate) and 2-oxoglutarate. This diagram illustrates the architecture of chain extension and modification reaction modules for 2-oxocarboxylic acids. The chain extension module RM001 is a tricarboxylic pathway where acetyl-CoA derived carbon is used to extend the chain length by one. The chain modification modules RM002 (including RM032) and RM033, together with a reductive amination step (RC00006 or RC00036), generate basic and branched-chain amino acids, respectively. The modification module RM030 is used in the biosynthesis of glucosinolates, a class of plant secondary metabolites, for conversion to oxime followed by addition of thio-glucose moiety. Furthermore, the chain extension from 2-oxoadipate to 2-oxosuberate is followed by coenzyme B biosynthesis in methonogenic archaea.

Citrate cycle, first carbon oxidation, oxaloacetate => 2-oxoglutarate (module M00010, complete in this genome)
Step 1: Oxaloacetate + Acetyl-CoA => Citrate. Citrate + CoA <=> Acetyl-CoA + H2O + Oxaloacetate (R00351, EC 2.3.3.1). Catalysed by citrate synthase: cs (118822758).
Step 2: Citrate => Isocitrate. Citrate <=> cis-Aconitate + H2O (R01325, EC 4.2.1.3). Catalysed by aconitate hydratase: aco2 (118803658), aco1 (118826642). Then: Isocitrate <=> cis-Aconitate + H2O (R01900, EC 4.2.1.3). Catalysed by aconitate hydratase: aco2, aco1. Alternatively: Citrate <=> Isocitrate (R01324, EC 4.2.1.3). Catalysed by aconitate hydratase: aco2, aco1.
Step 3: Isocitrate => 2-Oxoglutarate. Isocitrate + NADP+ <=> Oxalosuccinate + NADPH + H+ (R01899, EC 1.1.1.42). Catalysed by isocitrate dehydrogenase: idh2 (118801352), idh1 (118808869). Then: Oxalosuccinate <=> 2-Oxoglutarate + CO2 (R00268, EC 1.1.1.42). Catalysed by isocitrate dehydrogenase: idh2, idh1. Alternatively: Isocitrate + NADP+ <=> 2-Oxoglutarate + CO2 + NADPH + H+ (R00267, EC 1.1.1.42). Catalysed by isocitrate dehydrogenase: idh2, idh1. Alternatively: Isocitrate + NAD+ <=> 2-Oxoglutarate + CO2 + NADH + H+ (R00709, EC 1.1.1.41). Catalysed by isocitrate dehydrogenase (NAD+): idh3a (118811678), idh3b (118819814), 118822398, idh3g (118822718).

Further reactions
* 3-Methyl-2-oxobutanoic acid <=> L-Valine. L-Valine + 2-Oxoglutarate <=> 3-Methyl-2-oxobutanoic acid + L-Glutamate (R01214, EC 2.6.1.42). Catalysed by branched-chain amino acid aminotransferase: bcat1 (118812614), bcat2 (118821138).
* (S)-3-Methyl-2-oxopentanoic acid <=> L-Isoleucine. L-Isoleucine + 2-Oxoglutarate <=> (S)-3-Methyl-2-oxopentanoic acid + L-Glutamate (R02199, EC 2.6.1.42). Catalysed by branched-chain amino acid aminotransferase: bcat1, bcat2.
* L-Glutamate => N-Acetyl-L-glutamate. Acetyl-CoA + L-Glutamate <=> CoA + N-Acetyl-L-glutamate (R00259, EC 2.3.1.1). Catalysed by N-acetylglutamate synthase: nags (118821550).
* N-Acetylornithine => L-Ornithine. N-Acetylornithine + H2O <=> Acetate + L-Ornithine (R00669, EC 3.5.1.14). Catalysed by aminoacylase: 118799443.
* 2-Oxoglutarate <=> L-Glutamate. L-Alanine + 2-Oxoglutarate <=> Pyruvate + L-Glutamate (R00258, EC 2.6.1.2). Catalysed by alanine transaminase: gpt2l (118797473), si:ch211-217a12.1 (118809128), gptl (118815871), gpt2 (118817625), 118825793.
* Links 2-Oxoglutarate + L-Phenylalanine and L-Glutamate + Phenylpyruvate. L-Phenylalanine + 2-Oxoglutarate <=> Phenylpyruvate + L-Glutamate (R00694, EC 2.6.1.1). Catalysed by aspartate aminotransferase, cytoplasmic: got1 (118810394), got1l1 (118814046); aspartate aminotransferase, mitochondrial: got2a (118818188).
* Links 2-Oxoglutarate + L-Tyrosine and L-Glutamate + 3-(4-Hydroxyphenyl)pyruvate. L-Tyrosine + 2-Oxoglutarate <=> 3-(4-Hydroxyphenyl)pyruvate + L-Glutamate (R00734, EC 2.6.1.1). Catalysed by aspartate aminotransferase, cytoplasmic: got1, got1l1; aspartate aminotransferase, mitochondrial: got2a.
* 2-Oxoglutarate => Succinyl-CoA. 2-Oxoglutarate + CoA + NAD+ <=> Succinyl-CoA + CO2 + NADH + H+ (R08549, EC 1.2.1.105). Catalysed by 2-oxoglutarate dehydrogenase E1 component: ogdhl (118810456), ogdha (118813104), ogdhb (118824640); dihydrolipoyl dehydrogenase: dldh (118811721); 2-oxoglutarate dehydrogenase E2 component (dihydrolipoamide succinyltransferase): dlst (118823172).
* 2-Oxoadipate => Glutaryl-CoA. 2-Oxoadipate + CoA + NAD+ <=> Glutaryl-CoA + CO2 + NADH + H+ (R01933, EC 1.2.1.-). Catalysed by dihydrolipoyl dehydrogenase: dldh; 2-oxoglutarate dehydrogenase E2 component (dihydrolipoamide succinyltransferase): dlst; 2-oxoadipate dehydrogenase E1 component: dhtkd1 (118811883).
* 2-Oxoadipate <=> L-2-Aminoadipate. L-2-Aminoadipate + 2-Oxoglutarate <=> 2-Oxoadipate + L-Glutamate (R01939, EC 2.6.1.39). Catalysed by kynurenine/2-aminoadipate aminotransferase: aadat (118801154).
* Pyruvate => Acetyl-CoA. Pyruvate + CoA + NAD+ <=> Acetyl-CoA + CO2 + NADH + H+ (R00209, EC 1.2.1.104). Catalysed by pyruvate dehydrogenase E1 component subunit alpha: pdha1b (118799028), pdha1a (118814924); pyruvate dehydrogenase E1 component subunit beta: pdhb (118799700); dihydrolipoyl dehydrogenase: dldh; pyruvate dehydrogenase E2 component (dihydrolipoyllysine-residue acetyltransferase): dlat (118819965).
* 3-Methyl-2-oxobutanoic acid => 2-Methylpropanoyl-CoA. 3-Methyl-2-oxobutanoic acid + CoA + NAD+ <=> 2-Methylpropanoyl-CoA + CO2 + NADH + H+ (R01210, EC 1.2.1.25). Catalysed by 2-oxoisovalerate dehydrogenase E1 component subunit alpha: bckdha (118818076); 2-oxoisovalerate dehydrogenase E1 component subunit beta: bckdhb (118820051); dihydrolipoyl dehydrogenase: dldh; 2-oxoisovalerate dehydrogenase E2 component (dihydrolipoyl transacylase): dbt (118819355), 118825917.
* 2-Oxobutanoate <=> (S)-2-Aminobutanoate. (S)-2-Aminobutanoate + 2-Oxoglutarate <=> 2-Oxobutanoate + L-Glutamate (R10991, EC 2.6.1.42). Catalysed by branched-chain amino acid aminotransferase: bcat1, bcat2.
* 2-Oxobutanoate <=> (S)-2-Aminobutanoate. L-Alanine + 2-Oxobutanoate <=> Pyruvate + (S)-2-Aminobutanoate (R10992, EC 2.6.1.44). Catalysed by alanine-glyoxylate transaminase / (R)-3-amino-2-methylpropionate-pyruvate transaminase: agxt2 (118820452).
* (S)-3-Methyl-2-oxopentanoic acid => (S)-2-Methylbutanoyl-CoA. (S)-3-Methyl-2-oxopentanoic acid + CoA + NAD+ <=> (S)-2-Methylbutanoyl-CoA + CO2 + NADH + H+ (R03171, EC 1.2.1.25). Catalysed by 2-oxoisovalerate dehydrogenase E1 component subunit alpha: bckdha; 2-oxoisovalerate dehydrogenase E1 component subunit beta: bckdhb; dihydrolipoyl dehydrogenase: dldh; 2-oxoisovalerate dehydrogenase E2 component (dihydrolipoyl transacylase): dbt, 118825917.
* Oxaloacetate <=> L-Aspartate. L-Aspartate + 2-Oxoglutarate <=> Oxaloacetate + L-Glutamate (R00355, EC 2.6.1.1). Catalysed by aspartate aminotransferase, cytoplasmic: got1, got1l1; aspartate aminotransferase, mitochondrial: got2a.
* 4-Methyl-2-oxopentanoate <=> L-Leucine. L-Leucine + 2-Oxoglutarate <=> 4-Methyl-2-oxopentanoate + L-Glutamate (R01090, EC 2.6.1.42). Catalysed by branched-chain amino acid aminotransferase: bcat1, bcat2.
* 4-Methyl-2-oxopentanoate => 3-Methylbutanoyl-CoA. 4-Methyl-2-oxopentanoate + CoA + NAD+ <=> 3-Methylbutanoyl-CoA + CO2 + NADH + H+ (R01651, EC 1.2.1.25). Catalysed by 2-oxoisovalerate dehydrogenase E1 component subunit alpha: bckdha; 2-oxoisovalerate dehydrogenase E1 component subunit beta: bckdhb; dihydrolipoyl dehydrogenase: dldh; 2-oxoisovalerate dehydrogenase E2 component (dihydrolipoyl transacylase): dbt, 118825917.
* L-Alanine <=> Pyruvate. L-Alanine + Glyoxylate <=> Pyruvate + Glycine (R00369, EC 2.6.1.44). Catalysed by alanine-glyoxylate transaminase / (R)-3-amino-2-methylpropionate-pyruvate transaminase: agxt2; alanine-glyoxylate transaminase / serine-glyoxylate transaminase / serine-pyruvate transaminase: agxtb (118804733), agxta (118808050).
* Links 2-Oxo-5-methylthiopentanoic acid and Homomethionine. 2-Oxo-5-methylthiopentanoic acid + L-Amino acid <=> Homomethionine + 2-Oxo acid (R08622, EC 2.6.1.-). Catalysed by branched-chain amino acid aminotransferase: bcat1, bcat2.
* Links 2-Oxo-6-methylthiohexanoic acid and Dihomomethionine. 2-Oxo-6-methylthiohexanoic acid + L-Amino acid <=> Dihomomethionine + 2-Oxo acid (R08626, EC 2.6.1.-). Catalysed by branched-chain amino acid aminotransferase: bcat1, bcat2.

Modules complete in this genome
* Lysine degradation, lysine => saccharopine => acetoacetyl-CoA (M00032)
* Citrate cycle, first carbon oxidation, oxaloacetate => 2-oxoglutarate (M00010)
* Citrate cycle, second carbon oxidation, 2-oxoglutarate => oxaloacetate (M00011)
* Pyruvate oxidation, pyruvate => acetyl-CoA (M00307)

Related pathways
* Citrate cycle (TCA cycle); Arginine biosynthesis; Alanine, aspartate and glutamate metabolism; Glycine, serine and threonine metabolism; Cysteine and methionine metabolism; Valine, leucine and isoleucine biosynthesis; Lysine degradation; Pyruvate metabolism; Propanoate metabolism
